One subsystem of GCA_900447045.1 (dienerlab/2026_strain_course), a genome-scale metabolic model of an organism or community that the file does not name: 90 reactions and 9 genes.

1. L-Leucine:2-oxoglutarate aminotransferase, EC 2.6.1.42
   2-Oxoglutarate + L-Leucine ⇌ L-Glutamate + 4MOP  (cytosol)
   Genes: UAWH01000016_1_113

2. L-Valine:2-oxoglutarate aminotransferase, EC 2.6.1.42
   2-Oxoglutarate + L-Valine ⇌ L-Glutamate + 3-Methyl-2-oxobutanoate  (cytosol)
   Genes: UAWH01000016_1_113

3. L-Isoleucine:2-oxoglutarate aminotransferase, EC 2.6.1.42
   2-Oxoglutarate + L-Isoleucine ⇌ L-Glutamate + 3MOP  (cytosol)
   Genes: UAWH01000016_1_113

4. (S)-3-methyl-2-oxopentanoate:NAD+ 2-oxidoreductase (CoA-methylbutanoylating), EC 1.2.1.25
   NAD + CoA + 3MOP → CO2 + NADH + 2-Methylbutyryl-CoA  (cytosol)
   Genes: UAWH01000014_1_933

5. 3-methyl-2-oxobutanoate:NAD+ oxidoreductase (CoA-mehtylpropanoylating), EC 1.2.1.25
   NAD + CoA + 3-Methyl-2-oxobutanoate → CO2 + NADH + Isobutyryl-CoA  (cytosol)
   Genes: UAWH01000014_1_933

6. 4-methyl-2-oxopentanoate:NAD+ oxidoreductase (CoA-mehtylpropanoylating), EC 1.2.1.25
   NAD + CoA + 4MOP → CO2 + NADH + Isovaleryl-CoA  (cytosol)
   Genes: UAWH01000014_1_933

7. Dodecanoyl-[acyl-carrier protein]:malonyl-CoA C-acyltransferase(decarboxylating, oxoacyl- and enoyl-reducing), EC 1.3.1.9
   H+ + NADH + (2E)-Dodecenoyl-[acp] → NAD + Dodecanoyl-ACP  (cytosol)
   Genes: UAWH01000016_1_194

8. dodecanoyl-[acyl-carrier-protein]:malonyl-[acyl-carrier-protein] C-acyltransferase (decarboxylating), EC 2.3.1.179, 2.3.1.41
   H+ + Dodecanoyl-ACP + Malonyl-acyl-carrierprotein- → CO2 + 3-oxotetradecanoyl-acp + ACP  (cytosol)
   Genes: UAWH01000016_1_191 or UAWH01000016_1_192 or UAWH01000016_1_196

9. (3R)-3-Hydroxytetradecanoyl-[acyl-carrier-protein]:NADP+ oxidoreductase, EC 1.1.1.100
   NADP + HMA ⇌ H+ + NADPH + 3-oxotetradecanoyl-acp  (cytosol)
   Genes: UAWH01000016_1_192

10. Dodecanoyl-[acyl-carrier-protein] hydrolase, EC 3.1.2.21
   H2O + Dodecanoyl-ACP → H+ + ACP + ddca  (cytosol)
   Genes: UAWH01000005_1_379 or UAWH01000014_1_131

11. (3R)-3-Hydroxybutanoyl-[acyl-carrier-protein] hydro-lyase, EC 4.2.1.59
   (R)-3-Hydroxybutanoyl-[acyl-carrier protein] → H2O + But-2-enoyl-[acyl-carrier protein]  (cytosol)
   Genes: UAWH01000016_1_189

12. Butyryl-[acyl-carrier protein]:malonyl-CoA C-acyltransferase(decarboxylating, oxoacyl- and enoyl-reducing), EC 1.3.1.9
   H+ + NADH + But-2-enoyl-[acyl-carrier protein] → NAD + Butyryl-ACP  (cytosol)
   Genes: UAWH01000016_1_194

13. butyryl-[acyl-carrier protein]:malonyl-[acyl-carrier-protein] C-acyltransferase (decarboxylating), EC 2.3.1.179, 2.3.1.41
   H+ + Butyryl-ACP + Malonyl-acyl-carrierprotein- → CO2 + 3-Oxohexanoyl-[acp] + ACP  (cytosol)
   Genes: UAWH01000016_1_191 or UAWH01000016_1_192 or UAWH01000016_1_196

14. (3R)-3-Hydroxyhexanoyl-[acyl-carrier-protein]:NADP+ oxidoreductase, EC 1.1.1.100
   NADP + D-3-Hydroxyhexanoyl-[acp] ⇌ H+ + NADPH + 3-Oxohexanoyl-[acp]  (cytosol)
   Genes: UAWH01000016_1_192

15. Butyryl-[acyl-carrier protein]:malonyl-CoA C-acyltransferase(decarboxylating, oxoacyl- and enoyl-reducing and thioester-hydrolysing), EC 1.3.1.10, 1.3.1.104, 1.3.1.39
   H+ + NADPH + But-2-enoyl-[acyl-carrier protein] → NADP + Butyryl-ACP  (cytosol)
   Genes: UAWH01000016_1_194

16. 3-hydroxyacyl-[acyl-carrier-protein] dehydratase (n-C4:0), EC 4.2.1.59
   (R)-3-Hydroxyacyl-[acyl-carrier protein] ⇌ H2O + But-2-enoyl-[acyl-carrier protein]  (cytosol)
   Genes: UAWH01000016_1_189

17. (3R)-3-Hydroxybutanoyl-[acyl-carrier-protein] hydro-lyase, EC 4.2.1.59
   D-3-Hydroxyhexanoyl-[acp] ⇌ H2O + (2E)-Hexenoyl-[acp]  (cytosol)
   Genes: UAWH01000016_1_189 or UAWH01000016_1_192

18. Hexanoyl-[acyl-carrier protein]:malonyl-CoA C-acyltransferase(decarboxylating, oxoacyl- and enoyl-reducing), EC 1.3.1.9
   H+ + NADH + (2E)-Hexenoyl-[acp] → NAD + Hexanoyl-ACP  (cytosol)
   Genes: UAWH01000016_1_194

19. hexanoyl-[acyl-carrier protein]:malonyl-[acyl-carrier-protein] C-acyltransferase (decarboxylating), EC 2.3.1.179, 2.3.1.41
   H+ + Hexanoyl-ACP + Malonyl-acyl-carrierprotein- → CO2 + 3-oxooctanoyl-acp + ACP  (cytosol)
   Genes: UAWH01000016_1_191 or UAWH01000016_1_192 or UAWH01000016_1_196

20. (3R)-3-Hydroxyoctanoyl-[acyl-carrier-protein]:NADP+ oxidoreductase, EC 1.1.1.100
   NADP + (R)-3-Hydroxyoctanoyl-[acyl-carrier protein] ⇌ H+ + NADPH + 3-oxooctanoyl-acp  (cytosol)
   Genes: UAWH01000016_1_192

21. Hexanoyl-[acyl-carrier protein]:oxoacyl- and enoyl-reducing and thioester-hydrolysing), EC 1.3.1.10, 1.3.1.104, 1.3.1.39
   H+ + NADPH + (2E)-Hexenoyl-[acp] → NADP + Hexanoyl-ACP  (cytosol)
   Genes: UAWH01000016_1_194

22. (3R)-3-Hydroxypalmitoyl-[acyl-carrier-protein] hydro-lyase, EC 4.2.1.59
   R-3-hydroxypalmitoyl-acyl-carrierprotein- ⇌ H2O + (2E)-Hexadecenoyl-[acp]  (cytosol)
   Genes: UAWH01000016_1_189 or UAWH01000016_1_192

23. Hexadecanoyl-[acyl-carrier protein]:malonyl-CoA C-acyltransferase(decarboxylating, oxoacyl- and enoyl-reducing), EC 1.3.1.9
   H+ + NADH + (2E)-Hexadecenoyl-[acp] → NAD + hexadecanoyl-acp  (cytosol)
   Genes: UAWH01000016_1_194

24. Hexadecanoyl-[acyl-carrier protein:malonyl-CoA C-acyltransferase(decarboxylating, oxoacyl- and enoyl-reducing and thioester-hydrolysing), EC 1.3.1.10, 1.3.1.104, 1.3.1.39
   H+ + NADPH + (2E)-Hexadecenoyl-[acp] → NADP + hexadecanoyl-acp  (cytosol)
   Genes: UAWH01000016_1_194

25. trans hexadecenoyl-[acp] reductase, EC 1.3.1.9
   H+ + NADH + (2E)-Hexadecenoyl-[acp] → NAD + Palmitoyl-ACP  (cytosol)
   Genes: UAWH01000016_1_194

26. trans hexadecenoyl-[acp] reductase (NADPH, B-specific), EC 1.3.1.10, 1.3.1.104, 1.3.1.39
   H+ + NADPH + (2E)-Hexadecenoyl-[acp] ⇌ NADP + Palmitoyl-ACP  (cytosol)
   Genes: UAWH01000016_1_194

27. (3R)-3-Hydroxybutanoyl-[acyl-carrier-protein] hydro-lyase, EC 4.2.1.59
   (R)-3-Hydroxyoctanoyl-[acyl-carrier protein] → H2O + (2E)-Octenoyl-[acp]  (cytosol)
   Genes: UAWH01000016_1_189 or UAWH01000016_1_192

28. Octanoyl-[acyl-carrier protein]:malonyl-CoA C-acyltransferase(decarboxylating, oxoacyl- and enoyl-reducing), EC 1.3.1.9
   H+ + NADH + (2E)-Octenoyl-[acp] → NAD + Octanoyl-ACP  (cytosol)
   Genes: UAWH01000016_1_194

29. Octanoyl-[acyl-carrier protein]:malonyl-[acyl-carrier-protein] C-acyltransferase (decarboxylating), EC 2.3.1.179, 2.3.1.41
   H+ + Octanoyl-ACP + Malonyl-acyl-carrierprotein- → CO2 + 3-oxodecanoyl-acp + ACP  (cytosol)
   Genes: UAWH01000016_1_191 or UAWH01000016_1_192 or UAWH01000016_1_196

30. (3R)-3-Hydroxydecanoyl-[acyl-carrier-protein]:NADP+ oxidoreductase, EC 1.1.1.100
   H+ + NADPH + 3-oxodecanoyl-acp → NADP + (R)-3-Hydroxydecanoyl-[acyl-carrier protein]  (cytosol)
   Genes: UAWH01000016_1_192

31. (3R)-3-Hydroxybutanoyl-[acyl-carrier-protein] hydro-lyase, EC 4.2.1.59
   (R)-3-Hydroxydecanoyl-[acyl-carrier protein] ⇌ H2O + (2E)-Decenoyl-[acp]  (cytosol)
   Genes: UAWH01000016_1_189 or UAWH01000016_1_192

32. Decanoyl-[acyl-carrier protein]:malonyl-CoA C-acyltransferase(decarboxylating, oxoacyl- and enoyl-reducing), EC 1.3.1.9
   H+ + NADH + (2E)-Decenoyl-[acp] → NAD + Decanoyl-ACP  (cytosol)
   Genes: UAWH01000016_1_194

33. Decanoyl-[acyl-carrier protein]:malonyl-[acyl-carrier-protein] C-acyltransferase (decarboxylating), EC 2.3.1.179, 2.3.1.41
   H+ + Decanoyl-ACP + Malonyl-acyl-carrierprotein- → CO2 + 3-oxododecanoyl-acp + ACP  (cytosol)
   Genes: UAWH01000016_1_191 or UAWH01000016_1_192 or UAWH01000016_1_196

34. (3R)-3-Hydroxydodecanoyl-[acyl-carrier-protein]:NADP+ oxidoreductase, EC 1.1.1.100
   NADP + D-3-Hydroxydodecanoyl-[acp] ⇌ H+ + NADPH + 3-oxododecanoyl-acp  (cytosol)
   Genes: UAWH01000016_1_192

35. fatty-acyl-ACP hydrolase, EC 3.1.2.14
   H2O + Decanoyl-ACP → H+ + ACP + Decanoate  (cytosol)

36. Decanoyl-[acyl-carrier protein]:malonyl-CoA C-acyltransferase(decarboxylating, oxoacyl- and enoyl-reducing and thioester-hydrolysing), EC 1.3.1.10, 1.3.1.104, 1.3.1.39
   H+ + NADPH + (2E)-Decenoyl-[acp] → NADP + Decanoyl-ACP  (cytosol)
   Genes: UAWH01000016_1_194

37. fatty-acyl-ACP hydrolase, EC 3.1.2.14
   H2O + Octanoyl-ACP → H+ + ACP + octanoate  (cytosol)

38. Octanoyl-[acyl-carrier protein]:malonyl-CoA C-acyltransferase(decarboxylating, oxoacyl- and enoyl-reducing and thioester-hydrolysing), EC 1.3.1.10, 1.3.1.104, 1.3.1.39
   H+ + NADPH + (2E)-Octenoyl-[acp] → NADP + Octanoyl-ACP  (cytosol)
   Genes: UAWH01000016_1_194

39. (3R)-3-Hydroxypalmitoyl-[acyl-carrier-protein] hydro-lyase, EC 4.2.1.59
   HMA ⇌ H2O + (2E)-Tetradecenoyl-[acp]  (cytosol)
   Genes: UAWH01000016_1_189 or UAWH01000016_1_192

40. Tetradecanoyl-[acyl-carrier protein]:malonyl-CoA C-acyltransferase(decarboxylating, oxoacyl- and enoyl-reducing), EC 1.3.1.9
   H+ + NADH + (2E)-Tetradecenoyl-[acp] → NAD + Myristoyl-ACP  (cytosol)
   Genes: UAWH01000016_1_194

41. Tetradecanoyl-[acyl-carrier protein]:malonyl-[acyl-carrier-protein] C-acyltransferase (decarboxylating), EC 2.3.1.179, 2.3.1.41
   H+ + Myristoyl-ACP + Malonyl-acyl-carrierprotein- → CO2 + 3-oxohexadecanoyl-acp + ACP  (cytosol)
   Genes: UAWH01000016_1_191 or UAWH01000016_1_192 or UAWH01000016_1_196

42. (3R)-3-Hydroxypalmitoyl-[acyl-carrier-protein]:NADP+ oxidoreductase, EC 1.1.1.100
   NADP + R-3-hydroxypalmitoyl-acyl-carrierprotein- ⇌ H+ + NADPH + 3-oxohexadecanoyl-acp  (cytosol)
   Genes: UAWH01000016_1_192

43. fatty-acyl-ACP hydrolase, EC 3.1.2.14
   H2O + Myristoyl-ACP → H+ + ACP + Myristic acid  (cytosol)

44. Tetradecanoyl-[acyl-carrier protein]:malonyl-CoA C-acyltransferase(decarboxylating, oxoacyl- and enoyl-reducing and thioester-hydrolysing), EC 1.3.1.10, 1.3.1.104, 1.3.1.39
   H+ + NADPH + (2E)-Tetradecenoyl-[acp] → NADP + Myristoyl-ACP  (cytosol)
   Genes: UAWH01000016_1_194

45. (3R)-3-Hydroxybutanoyl-[acyl-carrier protein]:NADP+ oxidoreductase, EC 1.1.1.100
   NADP + (R)-3-Hydroxybutanoyl-[acyl-carrier protein] ⇌ H+ + NADPH + Acetoacetyl-ACP  (cytosol)
   Genes: UAWH01000016_1_192

46. Acyl-[acyl-carrier-protein]:malonyl-[acyl-carrier-protein] C-acyltransferase (decarboxylating), EC 2.3.1.179, 2.3.1.41
   H+ + Malonyl-acyl-carrierprotein- + Acetyl-ACP → CO2 + Acetoacetyl-ACP + ACP  (cytosol)
   Genes: UAWH01000016_1_191 or UAWH01000016_1_192 or UAWH01000016_1_196

47. Dodecanoyl-[acyl-carrier protein]: malonyl-CoA C-acyltransferase(decarboxylating, oxoacyl- and enoyl-reducing and thioester-hydrolysing), EC 1.3.1.10, 1.3.1.104, 1.3.1.39
   H+ + NADPH + (2E)-Dodecenoyl-[acp] → NADP + Dodecanoyl-ACP  (cytosol)
   Genes: UAWH01000016_1_194

48. 4-methyl-3-oxo-hexanoyl-ACP:NADP+ oxidoreductase, EC 1.1.1.100
   H+ + NADPH + 4-methyl-3-oxo-hexanoyl-ACP ⇌ NADP + 4-methyl-3-hydroxy-hexanoyl-ACP  (cytosol)
   Genes: UAWH01000016_1_192

49. 6-methyl-3-oxo-octanoyl-ACP:NADP+ oxidoreductase, EC 1.1.1.100
   H+ + NADPH + 6-methyl-3-oxo-octanoyl-ACP ⇌ NADP + 6-methyl-3-hydroxy-octanoyl-ACP  (cytosol)
   Genes: UAWH01000016_1_192

50. 8-methyl-3-oxo-decanoyl-ACP:NADP+ oxidoreductase, EC 1.1.1.100
   H+ + NADPH + 8-methyl-3-oxo-decanoyl-ACP ⇌ NADP + 8-methyl-3-hydroxy-decanoyl-ACP  (cytosol)
   Genes: UAWH01000016_1_192

51. 10-methyl-3-oxo-dodecanoyl-ACP:NADP+ oxidoreductase, EC 1.1.1.100
   H+ + NADPH + 10-methyl-3-oxo-dodecanoyl-ACP ⇌ NADP + 10-methyl-3-hydroxy-dodecanoyl-ACP  (cytosol)
   Genes: UAWH01000016_1_192

52. 12-methyl-3-oxo-tetra-decanoyl-ACP:NADP+ oxidoreductase, EC 1.1.1.100
   H+ + NADPH + 12-methyl-3-oxo-tetra-decanoyl-ACP ⇌ NADP + 12-methyl-3-hydroxy-tetra-decanoyl-ACP  (cytosol)
   Genes: UAWH01000016_1_192

53. 14-methyl-3-oxo-hexa-decanoyl-ACP:NADP+ oxidoreductase, EC 1.1.1.100
   H+ + NADPH + 14-methyl-3-oxo-hexa-decanoyl-ACP ⇌ NADP + 14-methyl-3-hydroxy-hexa-decanoyl-ACP  (cytosol)
   Genes: UAWH01000016_1_192

54. 5-methyl-3-oxo-hexanoyl-ACP:NADP+ oxidoreductase, EC 1.1.1.100
   H+ + NADPH + 5-methyl-3-oxo-hexanoyl-ACP ⇌ NADP + 5-methyl-3-hydroxy-hexanoyl-ACP  (cytosol)
   Genes: UAWH01000016_1_192

55. 7-methyl-3-oxo-octanoyl-ACP:NADP+ oxidoreductase, EC 1.1.1.100
   H+ + NADPH + 7-methyl-3-oxo-octanoyl-ACP ⇌ NADP + 7-methyl-3-hydroxy-octanoyl-ACP  (cytosol)
   Genes: UAWH01000016_1_192

56. 9-methyl-3-oxo-decanoyl-ACP:NADP+ oxidoreductase, EC 1.1.1.100
   H+ + NADPH + 9-methyl-3-oxo-decanoyl-ACP ⇌ NADP + 9-methyl-3-hydroxy-decanoyl-ACP  (cytosol)
   Genes: UAWH01000016_1_192

57. 11-methyl-3-oxo-dodecanoyl-ACP:NADP+ oxidoreductase, EC 1.1.1.100
   H+ + NADPH + 11-methyl-3-oxo-dodecanoyl-ACP ⇌ NADP + 11-methyl-3-hydroxy-dodecanoyl-ACP  (cytosol)
   Genes: UAWH01000016_1_192

58. 13-methyl-3-oxo-tetra-decanoyl-ACP:NADP+ oxidoreductase, EC 1.1.1.100
   H+ + NADPH + 13-methyl-3-oxo-tetra-decanoyl-ACP ⇌ NADP + 13-methyl-3-hydroxy-tetra-decanoyl-ACP  (cytosol)
   Genes: UAWH01000016_1_192

59. 15-methyl-3-oxo-hexa-decanoyl-ACP:NADP+ oxidoreductase, EC 1.1.1.100
   H+ + NADPH + 15-methyl-3-oxo-hexa-decanoyl-ACP ⇌ NADP + 15-methyl-3-hydroxy-hexa-decanoyl-ACP  (cytosol)
   Genes: UAWH01000016_1_192

60. 4-methyl-3-oxo-pentanoyl-ACP:NADP+ oxidoreductase, EC 1.1.1.100
   H+ + NADPH + 4-methyl-3-oxo-pentanoyl-ACP ⇌ NADP + 4-methyl-3-hydroxy-pentanoyl-ACP  (cytosol)
   Genes: UAWH01000016_1_192

61. 6-methyl-3-oxo-heptanoyl-ACP:NADP+ oxidoreductase, EC 1.1.1.100
   H+ + NADPH + 6-methyl-3-oxo-heptanoyl-ACP ⇌ NADP + 6-methyl-3-hydroxy-heptanoyl-ACP  (cytosol)
   Genes: UAWH01000016_1_192

62. 8-methyl-3-oxo-nonanoyl-ACP:NADP+ oxidoreductase, EC 1.1.1.100
   H+ + NADPH + 8-methyl-3-oxo-nonanoyl-ACP ⇌ NADP + 8-methyl-3-hydroxy-nonanoyl-ACP  (cytosol)
   Genes: UAWH01000016_1_192

63. 10-methyl-3-oxo-undecanoyl-ACP:NADP+ oxidoreductase, EC 1.1.1.100
   H+ + NADPH + 10-methyl-3-oxo-undecanoyl-ACP ⇌ NADP + 10-methyl-3-hydroxy-undecanoyl-ACP  (cytosol)
   Genes: UAWH01000016_1_192

64. 12-methyl-3-oxo-tridecanoyl-ACP:NADP+ oxidoreductase, EC 1.1.1.100
   H+ + NADPH + 12-methyl-3-oxo-tridecanoyl-ACP ⇌ NADP + 12-methyl-3-hydroxy-tridecanoyl-ACP  (cytosol)
   Genes: UAWH01000016_1_192

65. 14-methyl-3-oxo-pentadecanoyl-ACP:NADP+ oxidoreductase, EC 1.1.1.100
   H+ + NADPH + 14-methyl-3-oxo-pentadecanoyl-ACP ⇌ NADP + 14-methyl-3-hydroxy-pentadecanoyl-ACP  (cytosol)
   Genes: UAWH01000016_1_192

66. 3-Hydroxyoctodecanoyl-ACP:NADP+ oxidoreductase, EC 1.1.1.100
   H+ + NADPH + 3-Oxooctodecanoyl-ACP ⇌ NADP + 3-Hydroxyoctodecanoyl-ACP  (cytosol)
   Genes: UAWH01000016_1_192

67. acyl-[acyl-carrier-protein]:NAD+ oxidoreductase, EC 1.3.1.9
   H+ + NADH + trans-2,3-Dehydroacyl-[acyl-carrier protein] → NAD + Acyl-[acyl-carrier protein]  (cytosol)
   Genes: UAWH01000016_1_194

68. Acyl-[acyl-carrier protein]:NADP+ oxidoreductase (A-specific), EC 1.3.1.10, 1.3.1.104, 1.3.1.39
   H+ + NADPH + trans-2,3-Dehydroacyl-[acyl-carrier protein] → NADP + Acyl-[acyl-carrier protein]  (cytosol)
   Genes: UAWH01000016_1_194

69. (3R)-3-Hydroxypalmitoyl-[acyl-carrier protein] hydro-lyase, EC 4.2.1.59
   R-3-hydroxypalmitoyl-acyl-carrierprotein- ⇌ H2O + 2-Hexadecenoyl-[acyl-carrier protein]  (cytosol)
   Genes: UAWH01000016_1_189

70. rxn07579, EC 1.3.1.9
   H+ + NADH + (2E)-Octadecenoyl-[acp] → NAD + Stearoyl-[acyl-carrier protein]  (cytosol)
   Genes: UAWH01000016_1_194

71. RXN-9548, EC 3.1.2.14
   H2O + Stearoyl-[acyl-carrier protein] → H+ + ACP + ocdca  (cytosol)

72. 3-oxoacyl-[acyl-carrier-protein] reductase (n-C12:1), EC 1.1.1.100
   H+ + NADPH + 3-oxo-cis-dodec-5-enoyl-[acyl-carrier protein] ⇌ NADP + (R)-3-hydroxy-cis-dodec-5-enoyl-[acyl-carrier protein]  (cytosol)
   Genes: UAWH01000016_1_192

73. 3-hydroxyacyl-[acyl-carrier-protein] dehydratase (n-C12:1), EC 4.2.1.59
   (R)-3-hydroxy-cis-dodec-5-enoyl-[acyl-carrier protein] → H2O + trans-3-cis-5-dodecenoyl-[acyl-carrier protein]  (cytosol)
   Genes: UAWH01000016_1_189

74. enoyl-[acyl-carrier-protein] reductase (NADH) (n-C12:1), EC 1.3.1.9
   H+ + NADH + trans-3-cis-5-dodecenoyl-[acyl-carrier protein] ⇌ NAD + cis-dodec-5-enoyl-[acyl-carrier protein]  (cytosol)
   Genes: UAWH01000016_1_194

75. enoyl-[acyl-carrier-protein] reductase (NADPH) (n-C12:1), EC 1.3.1.10, 1.3.1.104, 1.3.1.39
   H+ + NADPH + trans-3-cis-5-dodecenoyl-[acyl-carrier protein] ⇌ NADP + cis-dodec-5-enoyl-[acyl-carrier protein]  (cytosol)
   Genes: UAWH01000016_1_194

76. 3-oxoacyl-[acyl-carrier-protein] reductase (n-C14:1), EC 1.1.1.100
   H+ + NADPH + 3-oxo-cis-myristol-7-eoyl-[acyl-carrier protein] ⇌ NADP + (R)-3-hydroxy-cis-myristol-7-eoyl-[acyl-carrier protein]  (cytosol)
   Genes: UAWH01000016_1_192

77. 3-hydroxyacyl-[acyl-carrier-protein] dehydratase (n-C14:1), EC 4.2.1.59
   (R)-3-hydroxy-cis-myristol-7-eoyl-[acyl-carrier protein] → H2O + trans-3-cis-7-myristoleoyl-[acyl-carrier protein]  (cytosol)
   Genes: UAWH01000016_1_189

78. enoyl-[acyl-carrier-protein] reductase (NADH) (n-C14:1), EC 1.3.1.9
   H+ + NADH + trans-3-cis-7-myristoleoyl-[acyl-carrier protein] ⇌ NAD + Tetradecenoyl-ACP  (cytosol)
   Genes: UAWH01000016_1_194

79. enoyl-[acyl-carrier-protein] reductase (NADPH) (n-C14:1), EC 1.3.1.10, 1.3.1.104, 1.3.1.39
   H+ + NADPH + trans-3-cis-7-myristoleoyl-[acyl-carrier protein] ⇌ NADP + Tetradecenoyl-ACP  (cytosol)
   Genes: UAWH01000016_1_194

80. 3-oxoacyl-[acyl-carrier-protein] reductase (n-C16:1), EC 1.1.1.100
   H+ + NADPH + 3-oxo-cis-palm-9-eoyl-[acyl-carrier protein] ⇌ NADP + (R)-3-hydroxy-cis-palm-9-eoyl-[acyl-carrier protein]  (cytosol)
   Genes: UAWH01000016_1_192

81. 3-hydroxyacyl-[acyl-carrier-protein] dehydratase (n-C16:1), EC 4.2.1.59
   (R)-3-hydroxy-cis-palm-9-eoyl-[acyl-carrier protein] → H2O + trans-3-cis-9-palmitoleoyl-[acyl-carrier protein]  (cytosol)
   Genes: UAWH01000016_1_189

82. enoyl-[acyl-carrier-protein] reductase (NADH) (n-C16:1), EC 1.3.1.9
   H+ + NADH + trans-3-cis-9-palmitoleoyl-[acyl-carrier protein] ⇌ NAD + Hexadecenoyl-ACP  (cytosol)
   Genes: UAWH01000016_1_194

83. enoyl-[acyl-carrier-protein] reductase (NADPH) (n-C16:1), EC 1.3.1.10, 1.3.1.104, 1.3.1.39
   H+ + NADPH + trans-3-cis-9-palmitoleoyl-[acyl-carrier protein] ⇌ NADP + Hexadecenoyl-ACP  (cytosol)
   Genes: UAWH01000016_1_194

84. 3-oxoacyl-[acyl-carrier-protein] reductase (n-C18:0), EC 1.1.1.100
   H+ + NADPH + 3-Oxooctadecanoyl-[acyl-carrier protein] ⇌ NADP + R-3-Hydroxyoctadecanoyl-acyl-carrierprotein-  (cytosol)
   Genes: UAWH01000016_1_192

85. 3-hydroxyacyl-[acyl-carrier-protein] dehydratase (n-C18:0), EC 4.2.1.59
   R-3-Hydroxyoctadecanoyl-acyl-carrierprotein- → H2O + trans-octadec-2-enoyl-[acyl-carrier protein]  (cytosol)
   Genes: UAWH01000016_1_189

86. 3-oxoacyl-[acyl-carrier-protein] reductase (n-C18:1), EC 1.1.1.100
   H+ + NADPH + 3-oxo-cis-vacc-11-enoyl-[acyl-carrier protein] ⇌ NADP + (R)-3-hydroxy-cis-vacc-11-enoyl-[acyl-carrier protein]  (cytosol)
   Genes: UAWH01000016_1_192

87. 3-hydroxyacyl-[acyl-carrier-protein] dehydratase (n-C18:1), EC 4.2.1.59
   (R)-3-hydroxy-cis-vacc-11-enoyl-[acyl-carrier protein] → H2O + trans-3-cis-11-vacceoyl-[acyl-carrier protein]  (cytosol)
   Genes: UAWH01000016_1_189

88. enoyl-[acyl-carrier-protein] reductase (NADH) (n-C18:1), EC 1.3.1.9
   H+ + NADH + trans-3-cis-11-vacceoyl-[acyl-carrier protein] ⇌ NAD + Octadecenoyl-ACP  (cytosol)
   Genes: UAWH01000016_1_194

89. enoyl-[acyl-carrier-protein] reductase (NADPH) (n-C18:1), EC 1.3.1.10, 1.3.1.104, 1.3.1.39
   H+ + NADPH + trans-3-cis-11-vacceoyl-[acyl-carrier protein] ⇌ NADP + Octadecenoyl-ACP  (cytosol)
   Genes: UAWH01000016_1_194

90. fatty-acyl-ACP hydrolase, EC 3.1.2.14
   H2O + Octadecanoyl-ACP → H+ + ACP + ocdca  (cytosol)

Subsystem: even iso-branched-chain fatty acid biosynthesis